One subsystem of 585528.15 (emmamglass/Gardnerella_Pangenome), a genome-scale metabolic model of Gardnerella vaginalis ATCC 14018 = JCM 11026: 4 reactions and 4 genes.
The model file names no subsystems; reactions are grouped by the subsystem or pathway that their identifiers have in BiGG, VMH, KEGG or MetaCyc, so a group may be only a fragment of its pathway.
Gene identifiers with a prefix, such as gvg:HMPREF0421_20865, appear to be sequence matches in KEGG and can belong to other species.

- 4-(Phosphonooxy)-threonine + H2O -> 4-Hydroxy-L-threonine + Phosphate in the cytosol. O-Phospho-4-hydroxy-L-threonine phospho-lyase (adding water) (EC 4.2.3.1), encoded by gvg:HMPREF0421_20865.
- Pyridoxol + NADP <-> Pyridoxal + NADPH + H+ in the cytosol. PYRIDOXINE-4-DEHYDROGENASE-RXN (EC 1.1.1.65), encoded by gvg:HMPREF0421_20336.
- ATP + Pyridoxal <-> ADP + Pyridoxal phosphate + H+ in the cytosol. ATP:pyridoxal 5'-phosphotransferase (EC 2.7.1.35), no gene assigned.
- Pyridoxal phosphate + L-Glutamate -> D-Ribulose5-phosphate + L-Glutamine + Glyceraldehyde3-phosphate in the cytosol. R07456, encoded by gvg:HMPREF0421_20919 or gvg:HMPREF0421_20920.

Genes: gvg:HMPREF0421_20919, gvg:HMPREF0421_20920, gvg:HMPREF0421_20865, gvg:HMPREF0421_20336

Subsystem: Vitamin B6 metabolism